One subsystem of Cytophaga hutchinsonii ATCC 33406 SEED model (ModelSEED/ProjectNotebooks), a genome-scale metabolic model of Cytophaga hutchinsonii ATCC 33406: 4 reactions and 4 genes.

- L-Alanine + H+ + Pimeloyl-CoA → CoA + CO2 + 8-Amino-7-oxononanoate in the cytosol. 6-Carboxyhexanoyl-CoA:L-alanine C-carboxyhexanoyltransferase (EC 2.3.1.47), encoded by peg.2843.
- S-Adenosyl-L-methionine + 8-Amino-7-oxononanoate ⇌ 7-8-Diaminononanoate + S-Adenosyl-4-methylthio-2-oxobutanoate in the cytosol. S-Adenosyl-L-methionine:8-amino-7-oxononanoate aminotransferase (EC 2.6.1.62), encoded by peg.2841.
- ATP + CO2 + 7-8-Diaminononanoate → ADP + Phosphate + 3 H+ + Dethiobiotin in the cytosol. 7,8-Diaminononanoate:carbon-dioxide cyclo-ligase (EC 6.3.3.3), encoded by peg.2842.
- PPi + Biotinyl-5-AMP → ATP + H+ + BIOT in the cytosol. Biotin:CoA ligase (AMP-forming) (EC 6.2.1.11), encoded by peg.582.

Subsystem: Biotin biosynthesis